# Phosphatidylethanolamine Biosynthesis PE(18:0/20:3(8Z,11Z,14Z)-2OH(5,6)) (SMP0127238, PW128857)

Organism: Homo sapiens
Category: Metabolite Pathway / Metabolic

## Description
Phosphatidylethanolamines (PE) are a class of phospholipids that incorporate a phosphoric acid headgroup into a diacylglycerol backbone. They are the second most abundant phospholipid in eukaryotic cell membranes, and contrary to phosphatidylcholine, it is concentrated with phosphatidylserine in the cell membrane's inner leaflet. In Homo sapiens, there exist two phosphatidylethanolamine biosynthesis pathways. In the visualization, all enzymes that are dark green in colour are membrane-localized. The first pathway synthesizes phosphatidylethanolamine from ethanolamine via the Kennedy pathway. First, the cytosol-localized enzyme choline/ethanolamine kinase catalyzes the conversion of choline into phosphocholine. Second, choline-phosphate cytidylyltransferase, localized to the endoplasmic reticulum membrane, catalyzes the conversion of phosphocholine to CDP-choline. Last, choline/ethanolaminephosphotransferase catalyzes phosphatidylcholine biosynthesis from CDP-choline. It requires either magnesium or manganese ions as cofactors. Phosphatidylethanolamine is also synthesized from phosphatidylserine at the mitochondrial inner membrane by phosphatidylserine decarboxylase. Phosphatidylserine, itself, is synthesized using a base-exchange reaction with phosphatidylcholine. This reaction is catalyzed by phosphatidylserine synthase which is located in the endoplasmic reticulum membrane.

## Reactions among these elements
1. Ethanolamine + Adenosine triphosphate => O-Phosphoethanolamine + Adenosine diphosphate + Hydrogen Ion; catalyst: Choline/ethanolamine kinase (CHKA)
2. Cytidine triphosphate + O-Phosphoethanolamine => Pyrophosphate + CDP-ethanolamine; catalyst: Ethanolamine-phosphate cytidylyltransferase (PCYT2)

## Proteins
Choline/ethanolamine kinase (CHKB, Q9Y259); Ethanolamine-phosphate cytidylyltransferase (PCYT2, Q99447); PhosphatidylSerine SYnthase; Choline/EthanolaminePhosphoTransferase

## Genes in the diagram
CHKA, PTDSS1, PISD, CEPT1

## Metabolites
Adenosine diphosphate; Adenosine triphosphate; Carbon dioxide; CDP-ethanolamine; Choline; Cytidine monophosphate; Cytidine triphosphate; Ethanolamine; Hydrogen Ion; L-Serine; O-Phosphoethanolamine; Phosphatidylcholine; Pyrophosphate

## References
PMID 22791820, PMID 10893425, PMID 19915674, PMID 1618328, PMID 16554811, PMID 15489334, PMID 9083101, PMID 14702039